# Cardiolipin Biosynthesis CL(18:2(9Z,12Z)/16:0/18:2(9Z,12Z)/22:5(4Z,7Z,10Z,13Z,16Z)) (SMP0071169, PW072185)

Organism: Mus musculus
Category: Metabolic
Propagated by homology from PW030150

## Description
Cardiolipin (CL) is an important component of the inner mitochondrial membrane where it constitutes about 20% of the total lipid composition. It is essential for the optimal function of numerous enzymes that are involved in mitochondrial energy metabolism (Wikipedia). Cardiolipin biosynthesis occurs mainly in the mitochondria, but there also exists an alternative synthesis route for CDP-diacylglycerol that takes place in the endoplasmic reticulum. This second route may supplement this pathway. All membrane-localized enzymes are coloured dark green in the image. First, dihydroxyacetone phosphate (or glycerone phosphate) from glycolysis is used by the cytosolic enzyme glycerol-3-phosphate dehydrogenase [NAD(+)] to synthesize sn-glycerol 3-phosphate. Second, the mitochondrial outer membrane enzyme glycerol-3-phosphate acyltransferase esterifies an acyl-group to the sn-1 position of sn-glycerol 3-phosphate to form 1-acyl-sn-glycerol 3-phosphate (lysophosphatidic acid or LPA). Third, the enzyme 1-acyl-sn-glycerol-3-phosphate acyltransferase converts LPA into phosphatidic acid (PA or 1,2-diacyl-sn-glycerol 3-phosphate) by esterifying an acyl-group to the sn-2 position of the glycerol backbone. PA is then transferred to the inner mitochondrial membrane to continue cardiolipin synthesis. Fourth, magnesium-dependent phosphatidate cytidylyltransferase catalyzes the conversion of PA into CDP-diacylglycerol. Fifth, CDP-diacylglycerol--glycerol-3-phosphate 3-phosphatidyltransferase synthesizes phosphatidylglycerophosphate (PGP). Sixth, phosphatidylglycerophosphatase and protein-tyrosine phosphatase dephosphorylates PGP to form phosphatidylglycerol (PG). Last, cardiolipin synthase catalyzes the synthesis of cardiolipin by transferring a phosphatidyl group from a second CDP-diacylglycerol to PG. It requires a divalent metal cation cofactor.

## Reactions and transport
1. NADH + Dihydroxyacetone phosphate + Hydrogen Ion => NAD + Glycerol 3-phosphate; enzyme: Glycerol-3-phosphate dehydrogenase [NAD(+)], cytoplasmic (Gpd1)
2. Linoleoyl-CoA + Glycerol 3-phosphate => Coenzyme A + LPA(18:2(9Z,12Z)/0:0); enzyme: Glycerol-3-phosphate acyltransferase 1, mitochondrial (Gpam)
3. Palmityl-CoA + LPA(18:2(9Z,12Z)/0:0) => Coenzyme A + PA(18:2(9Z,12Z)/16:0); enzyme: 1-acyl-sn-glycerol-3-phosphate acyltransferase epsilon (Agpat5)
4. Transport: PA(18:2(9Z,12Z)/16:0) [Mitochondrial Outer Membrane] => PA(18:2(9Z,12Z)/16:0) [Mitochondrial Inner Membrane]
5. Cytidine triphosphate + PA(18:2(9Z,12Z)/16:0) => CDP-DG(18:2(9Z,12Z)/16:0) + Pyrophosphate; enzyme: Phosphatidate cytidylyltransferase 2 (Cds2); EC 2.7.7.41
6. CDP-DG(18:2(9Z,12Z)/16:0) + Glycerol 3-phosphate => Cytidine monophosphate + PGP(18:2(9Z,12Z)/16:0); enzyme: CDP-diacylglycerol--glycerol-3-phosphate 3-phosphatidyltransferase, mitochondrial (Pgs1); EC 2.7.8.5
7. Water + PGP(18:2(9Z,12Z)/16:0) => PG(18:2(9Z,12Z)/16:0) + Phosphate; enzyme: Phosphatidylglycerophosphatase and protein-tyrosine phosphatase 1 (Ptpmt1)
8. PG(18:2(9Z,12Z)/16:0) + CDP-DG(18:2(9Z,12Z)/22:5(4Z,7Z,10Z,13Z,16Z)) => Cytidine monophosphate + CL(18:2(9Z,12Z)/16:0/18:2(9Z,12Z)/22:5(4Z,7Z,10Z,13Z,16Z)); enzyme: Cardiolipin synthase (CMP-forming) (Crls1)

## Linked pathways
Glycolysis via Dihydroxyacetone phosphate

## Proteins
Glycerol-3-phosphate acyltransferase 1, mitochondrial (Gpam, Q61586); Phosphatidylglycerophosphatase and protein-tyrosine phosphatase 1 (Ptpmt1, Q66GT5); CDP-diacylglycerol--glycerol-3-phosphate 3-phosphatidyltransferase, mitochondrial (Pgs1, Q8BHF7); Phosphatidate cytidylyltransferase 2 (Cds2, Q99L43); 1-acyl-sn-glycerol-3-phosphate acyltransferase epsilon (Agpat5, Q9D1E8); Cardiolipin synthase (CMP-forming) (Crls1, Q80ZM8); Glycerol-3-phosphate dehydrogenase [NAD(+)], cytoplasmic (Gpd1, P13707)

## Metabolites
CDP-DG(18:2(9Z,12Z)/16:0); CDP-DG(18:2(9Z,12Z)/22:5(4Z,7Z,10Z,13Z,16Z)); CL(18:2(9Z,12Z)/16:0/18:2(9Z,12Z)/22:5(4Z,7Z,10Z,13Z,16Z)); Coenzyme A; Cytidine monophosphate; Cytidine triphosphate; Dihydroxyacetone phosphate; Glycerol 3-phosphate; Hydrogen Ion; LPA(18:2(9Z,12Z)/0:0); Linoleoyl-CoA; NAD; NADH; PA(18:2(9Z,12Z)/16:0); PG(18:2(9Z,12Z)/16:0); PGP(18:2(9Z,12Z)/16:0); Palmityl-CoA; Phosphate; Pyrophosphate; Water

## References
PMID 22409430